Peptidoglycan biosynthesis in Lactobacillus johnsonii (strain CNCM I-12250 / La1 / NCC 533)
Subsystem of Path2Models BMID000000140939, a genome-scale metabolic model of Lactobacillus johnsonii (strain CNCM I-12250 / La1 / NCC 533). It holds 14 reactions and 19 genes.
The model assigns no subsystems; reactions are grouped by the KEGG pathway of their KEGG reaction, so a group may be only a fragment of its pathway. Arrows are two-way because the pipeline did not curate directions.

1. UDP-N-acetylmuramoyl-L-alanyl-D-glutamyl-meso-2,6-diaminoheptanedioate:D-alanyl-D-alanine ligase(ADP-forming), EC 6.3.2.10, 6.3.2.15
   H(+) + UDP-N-acetylmuramoyl-L-alanyl-D-glutamyl-6-carboxy-L-lysyl-D-alanyl-D-alanine + ADP + phosphate <=> UDP-N-acetylmuramoyl-L-alanyl-D-gamma-glutamyl-meso-2,6-diaminoheptanedioate(4-) + ATP + D-alanyl-D-alanine  (intracellular)
   Genes: LJ0269 or MetaCyc_GJN3_278_MONOMER

2. D-alanine:D-alanine ligase (ADP-forming), EC 6.3.2.4
   H(+) + D-alanyl-D-alanine + ADP + phosphate <=> 2 D-alanine zwitterion + ATP  (intracellular)
   Genes: LJ0108 or MetaCyc_GJN3_114_MONOMER

3. UDP-N-acetylmuramoyl-L-alanyl-D-glutamyl-L-lysine:alanyl-D-alanine ligase (ADP-forming), EC 6.3.2.10
   H(+) + ADP + UDP-N-acetyl-alpha-D-muramoyl-L-alanyl-gamma-D-glutamyl-L-lysyl-D-alanyl-D-alanine + phosphate <=> ATP + D-alanyl-D-alanine + UDP-N-acetylmuramoyl-L-alanyl-D-gamma-glutamyl-L-lysine(3-)  (intracellular)
   Genes: LJ0269

4. UDP-N-acetylmuramoyl-L-alanyl-D-glutamate:L-lysine gamma-ligase (ADP-forming), EC 6.3.2.7
   H(+) + ADP + UDP-N-acetylmuramoyl-L-alanyl-D-gamma-glutamyl-L-lysine(3-) + phosphate <=> ATP + L-lysinium(1+) + UDP-N-acetylmuramoyl-L-alanyl-D-glutamate(4-)  (intracellular)
   Genes: MetaCyc_GJN3_1761_MONOMER

5. UDP-N-acetylmuramoyl-L-alanyl-D-glutamate:(L)-meso-2,6-diaminoheptanedioate gamma-ligase (ADP-forming), EC 6.3.2.13
   H(+) + UDP-N-acetylmuramoyl-L-alanyl-D-gamma-glutamyl-meso-2,6-diaminoheptanedioate(4-) + ADP + phosphate <=> ATP + meso-2,6-diaminopimelic acid dizwitterion + UDP-N-acetylmuramoyl-L-alanyl-D-glutamate(4-)  (intracellular)
   Genes: LJ0565 or LJ0928 or MetaCyc_GJN3_1761_MONOMER

6. UDP-N-acetylmuramoyl-L-alanine:D-glutamate ligase(ADP-forming), EC 6.3.2.9
   H(+) + ADP + phosphate + UDP-N-acetylmuramoyl-L-alanyl-D-glutamate(4-) <=> UDP-N-acetylmuramoyl-L-alaninate(3-) + ATP + D-glutamate  (intracellular)
   Genes: LJ0971 or MetaCyc_GJN3_835_MONOMER

7. UDP-N-acetylmuramate:L-alanine ligase (ADP-forming), EC 6.3.2.8
   H(+) + UDP-N-acetylmuramoyl-L-alaninate(3-) + ADP + phosphate <=> ATP + L-alanine zwitterion + UDP-N-acetyl-alpha-D-muramate  (intracellular)
   Genes: LJ1663 or MetaCyc_GJN3_1482_MONOMER

8. UDP-N-acetylmuramate:NADP+ oxidoreductase, EC 1.1.1.158
   H(+) + NADH(2-) + UDP-N-acetyl-3-O-(1-carboxylatovinyl)-alpha-D-glucosamine <=> UDP-N-acetyl-alpha-D-muramate + NAD(+)  (intracellular)
   Genes: LJ0887

9. UDP-N-acetylmuramate:NADP+ oxidoreductase, EC 1.1.1.158
   H(+) + UDP-N-acetyl-3-O-(1-carboxylatovinyl)-alpha-D-glucosamine + NADPH <=> NADP(+) + UDP-N-acetyl-alpha-D-muramate  (intracellular)
   Genes: LJ0887 or MetaCyc_GJN3_749_MONOMER

10. UDP-N-acetyl-D-glucosamine:N-acetyl-alpha-D-muramyl(oyl-L-Ala-gamma-D-Glu-L-Lys-D-Ala-D-Ala)-diphosphoundecaprenol 4-beta-N-acetylglucosaminlytransferase, EC 2.4.1.227
   H(+) + undecaprenyldiphosphonato-N-acetyl-(N-acetylglucosaminyl)muramoyl-L-alanyl-gamma-D-glutamyl-L-lysyl-D-alanyl-D-alanine + UDP <=> undecaprenyldiphosphonato-N-acetylmuramoyl-L-alanyl-D-gamma-glutamyl-L-lysyl-D-alanyl-D-alanine + UDP-N-acetyl-alpha-D-glucosamine(2-)  (intracellular)
   Genes: LJ0972 or MetaCyc_GJN3_836_MONOMER

11. UDPMurAc(oyl-L-Ala-D-gamma-Glu-L-Lys-D-Ala-D-Ala):undecaprenyl-phosphate phospho-N-acetylmuramoyl-pentapeptide-transferase, EC 2.7.8.13
   undecaprenyldiphosphonato-N-acetylmuramoyl-L-alanyl-D-gamma-glutamyl-L-lysyl-D-alanyl-D-alanine + UMP(2-) <=> UDP-N-acetyl-alpha-D-muramoyl-L-alanyl-gamma-D-glutamyl-L-lysyl-D-alanyl-D-alanine + ditrans,octacis-undecaprenyl phosphate  (intracellular)
   Genes: LJ0970

12. UDP-N-acetylmuramoyl-L-alanyl-gamma-D-glutamyl-meso-2,6-diaminopimeloyl-D-alanyl-D-alanine:undecaprenyl-phosphate phospho-N-acetylmuramoyl-pentapeptide-transferase, EC 2.7.8.13
   UDP-N-acetylmuramoyl-L-alanyl-D-glutamyl-6-carboxy-L-lysyl-D-alanyl-D-alanine + ditrans,octacis-undecaprenyl phosphate <=> N-acetylmuramoyl-L-alanyl-D-glutamyl-meso-2,6-diaminopimelyl-D-alanyl-D-alanine-diphosphoundecaprenol + UMP(2-)  (intracellular)
   Genes: LJ0970 or MetaCyc_GJN3_834_MONOMER

13. UDP-N-acetyl-D-glucosamine:undecaprenyl-diphospho-N-acetylmuramoyl-L-alanyl-gamma-D-glutamyl-meso-2,6-diaminopimeloyl-D-alanyl-D-alanine 4-beta-N-acetylglucosaminlytransferase, EC 2.4.1.227
   H(+) + N-acetylmuramoyl-L-alanyl-D-glutamyl-meso-2,6-diaminopimelyl-D-alanyl-D-alanine-diphosphoundecaprenyl-N-acetylglucosamine + UDP <=> N-acetylmuramoyl-L-alanyl-D-glutamyl-meso-2,6-diaminopimelyl-D-alanyl-D-alanine-diphosphoundecaprenol + UDP-N-acetyl-alpha-D-glucosamine(2-)  (intracellular)
   Genes: LJ0972 or MetaCyc_GJN3_836_MONOMER

14. Phosphoenolpyruvate:UDP-N-acetyl-D-glucosamine 1-carboxyvinyl-transferase, EC 2.5.1.7
   UDP-N-acetyl-alpha-D-glucosamine(2-) + phosphoenolpyruvate <=> UDP-N-acetyl-3-O-(1-carboxylatovinyl)-alpha-D-glucosamine + phosphate  (intracellular)
   Genes: LJ0225 or MetaCyc_GJN3_232_MONOMER

Genes: LJ0269, MetaCyc_GJN3_278_MONOMER, LJ0565, LJ0928, MetaCyc_GJN3_1761_MONOMER, LJ1663, MetaCyc_GJN3_1482_MONOMER, LJ0971, MetaCyc_GJN3_835_MONOMER, LJ0108, MetaCyc_GJN3_114_MONOMER, LJ0225, MetaCyc_GJN3_232_MONOMER, LJ0887, MetaCyc_GJN3_749_MONOMER, LJ0972, MetaCyc_GJN3_836_MONOMER, LJ0970, MetaCyc_GJN3_834_MONOMER